m1GEM (ssbio/Alveolar-Macrophage): Transport reactions (part 2 of 13)
Organism: Homo sapiens
2496 reactions and 430 genes.

reaction | equation | compartment | EC | gene rule | PMID
MAR06154 | glutathionyl-leukotriene C4 [cytosol] + HCO3- [cytosol] + leukotriene E4 [extracellular] ⇌ glutathionyl-leukotriene C4 [extracellular] + HCO3- [extracellular] + leukotriene E4 [cytosol] | several | - | SLCO1B1 | 14579113, 11076396
MAR06157 | glutathionyl-leukotriene C4 [cytosol] + HCO3- [cytosol] + leukotriene F4 [extracellular] ⇌ glutathionyl-leukotriene C4 [extracellular] + HCO3- [extracellular] + leukotriene F4 [cytosol] | several | - | SLCO1B1 | 14579113, 11076396
MAR06163 | glutathionyl-leukotriene C4 [cytosol] + HCO3- [cytosol] + prostaglandin A1 [extracellular] ⇌ glutathionyl-leukotriene C4 [extracellular] + HCO3- [extracellular] + prostaglandin A1 [cytosol] | several | - | SLCO1B1 | 14579113, 11076396
MAR06166 | glutathionyl-leukotriene C4 [cytosol] + HCO3- [cytosol] + prostaglandin A2 [extracellular] ⇌ glutathionyl-leukotriene C4 [extracellular] + HCO3- [extracellular] + prostaglandin A2 [cytosol] | several | - | SLCO1B1 | 14579113, 11076396
MAR06169 | glutathionyl-leukotriene C4 [cytosol] + HCO3- [cytosol] + prostaglandin B1 [extracellular] ⇌ glutathionyl-leukotriene C4 [extracellular] + HCO3- [extracellular] + prostaglandin B1 [cytosol] | several | - | SLCO1B1 | 14579113, 11076396
MAR06172 | glutathionyl-leukotriene C4 [cytosol] + HCO3- [cytosol] + prostaglandin B2 [extracellular] ⇌ glutathionyl-leukotriene C4 [extracellular] + HCO3- [extracellular] + prostaglandin B2 [cytosol] | several | - | SLCO1B1 | 14579113, 11076396
MAR06175 | glutathionyl-leukotriene C4 [cytosol] + HCO3- [cytosol] + prostaglandin C1 [extracellular] ⇌ glutathionyl-leukotriene C4 [extracellular] + HCO3- [extracellular] + prostaglandin C1 [cytosol] | several | - | SLCO1B1 | 14579113, 11076396
MAR06178 | glutathionyl-leukotriene C4 [cytosol] + HCO3- [cytosol] + prostaglandin C2 [extracellular] ⇌ glutathionyl-leukotriene C4 [extracellular] + HCO3- [extracellular] + prostaglandin C2 [cytosol] | several | - | SLCO1B1 | 14579113, 11076396
MAR06181 | glutathionyl-leukotriene C4 [cytosol] + HCO3- [cytosol] + prostaglandin D1 [extracellular] ⇌ glutathionyl-leukotriene C4 [extracellular] + HCO3- [extracellular] + prostaglandin D1 [cytosol] | several | - | SLCO1B1 | 14579113, 11076396
MAR06184 | glutathionyl-leukotriene C4 [cytosol] + HCO3- [cytosol] + prostaglandin D2 [extracellular] ⇌ glutathionyl-leukotriene C4 [extracellular] + HCO3- [extracellular] + prostaglandin D2 [cytosol] | several | - | SLCO1B1 | 14579113, 11076396
MAR06187 | glutathionyl-leukotriene C4 [cytosol] + HCO3- [cytosol] + prostaglandin D3 [extracellular] ⇌ glutathionyl-leukotriene C4 [extracellular] + HCO3- [extracellular] + prostaglandin D3 [cytosol] | several | - | SLCO1B1 | 14579113, 11076396
MAR06190 | glutathionyl-leukotriene C4 [cytosol] + HCO3- [cytosol] + prostaglandin E1 [extracellular] ⇌ glutathionyl-leukotriene C4 [extracellular] + HCO3- [extracellular] + prostaglandin E1 [cytosol] | several | - | SLCO1B1 | 14579113, 11076396
MAR06193 | glutathionyl-leukotriene C4 [cytosol] + HCO3- [cytosol] + prostaglandin E3 [extracellular] ⇌ glutathionyl-leukotriene C4 [extracellular] + HCO3- [extracellular] + prostaglandin E3 [cytosol] | several | - | SLCO1B1 | 14579113, 11076396
MAR06196 | glutathionyl-leukotriene C4 [cytosol] + HCO3- [cytosol] + prostaglandin F1alpha [extracellular] ⇌ glutathionyl-leukotriene C4 [extracellular] + HCO3- [extracellular] + prostaglandin F1alpha [cytosol] | several | - | SLCO1B1 | 14579113, 11076396
MAR06199 | glutathionyl-leukotriene C4 [cytosol] + HCO3- [cytosol] + prostaglandin F2alpha [extracellular] ⇌ glutathionyl-leukotriene C4 [extracellular] + HCO3- [extracellular] + prostaglandin F2alpha [cytosol] | several | - | SLCO1B1 | 14579113, 11076396
MAR06202 | glutathionyl-leukotriene C4 [cytosol] + HCO3- [cytosol] + prostaglandin F2beta [extracellular] ⇌ glutathionyl-leukotriene C4 [extracellular] + HCO3- [extracellular] + prostaglandin F2beta [cytosol] | several | - | SLCO1B1 | 14579113, 11076396
MAR06205 | glutathionyl-leukotriene C4 [cytosol] + HCO3- [cytosol] + prostaglandin G2 [extracellular] ⇌ glutathionyl-leukotriene C4 [extracellular] + HCO3- [extracellular] + prostaglandin G2 [cytosol] | several | - | SLCO1B1 | 14579113, 11076396
MAR06208 | glutathionyl-leukotriene C4 [cytosol] + HCO3- [cytosol] + prostaglandin H2 [extracellular] ⇌ glutathionyl-leukotriene C4 [extracellular] + HCO3- [extracellular] + prostaglandin H2 [cytosol] | several | - | SLCO1B1 | 14579113, 11076396
MAR06211 | glutathionyl-leukotriene C4 [cytosol] + HCO3- [cytosol] + prostaglandin I2 [extracellular] ⇌ glutathionyl-leukotriene C4 [extracellular] + HCO3- [extracellular] + prostaglandin I2 [cytosol] | several | - | SLCO1B1 | 14579113, 11076396
MAR06140 | HCO3- [cytosol] + LTD4 [extracellular] + S-glutathionyl-2-4-dinitrobenzene [cytosol] ⇌ HCO3- [extracellular] + LTD4 [cytosol] + S-glutathionyl-2-4-dinitrobenzene [extracellular] | several | - | SLCO1B1 | 14579113, 11076396
MAR06141 | HCO3- [cytosol] + LTD4 [extracellular] + S-glutathionyl-ethacrynic acid [cytosol] ⇌ HCO3- [extracellular] + LTD4 [cytosol] + S-glutathionyl-ethacrynic acid [extracellular] | several | - | SLCO1B1 | 14579113, 11076396
MAR06146 | HCO3- [cytosol] + S-glutathionyl-2-4-dinitrobenzene [cytosol] + thromboxane B2 [extracellular] ⇌ HCO3- [extracellular] + S-glutathionyl-2-4-dinitrobenzene [extracellular] + thromboxane B2 [cytosol] | several | - | SLCO1B1 | 14579113, 11076396
MAR06147 | HCO3- [cytosol] + S-glutathionyl-ethacrynic acid [cytosol] + thromboxane B2 [extracellular] ⇌ HCO3- [extracellular] + S-glutathionyl-ethacrynic acid [extracellular] + thromboxane B2 [cytosol] | several | - | SLCO1B1 | 14579113, 11076396
MAR06149 | HCO3- [cytosol] + leukotriene A4 [extracellular] + S-glutathionyl-2-4-dinitrobenzene [cytosol] ⇌ HCO3- [extracellular] + leukotriene A4 [cytosol] + S-glutathionyl-2-4-dinitrobenzene [extracellular] | several | - | SLCO1B1 | 14579113, 11076396
MAR06150 | HCO3- [cytosol] + leukotriene A4 [extracellular] + S-glutathionyl-ethacrynic acid [cytosol] ⇌ HCO3- [extracellular] + leukotriene A4 [cytosol] + S-glutathionyl-ethacrynic acid [extracellular] | several | - | SLCO1B1 | 14579113, 11076396
MAR06152 | HCO3- [cytosol] + leukotriene B4 [extracellular] + S-glutathionyl-2-4-dinitrobenzene [cytosol] ⇌ HCO3- [extracellular] + leukotriene B4 [cytosol] + S-glutathionyl-2-4-dinitrobenzene [extracellular] | several | - | SLCO1B1 | 14579113, 11076396
MAR06153 | HCO3- [cytosol] + leukotriene B4 [extracellular] + S-glutathionyl-ethacrynic acid [cytosol] ⇌ HCO3- [extracellular] + leukotriene B4 [cytosol] + S-glutathionyl-ethacrynic acid [extracellular] | several | - | SLCO1B1 | 14579113, 11076396
MAR06155 | HCO3- [cytosol] + leukotriene E4 [extracellular] + S-glutathionyl-2-4-dinitrobenzene [cytosol] ⇌ HCO3- [extracellular] + leukotriene E4 [cytosol] + S-glutathionyl-2-4-dinitrobenzene [extracellular] | several | - | SLCO1B1 | 14579113, 11076396
MAR06156 | HCO3- [cytosol] + leukotriene E4 [extracellular] + S-glutathionyl-ethacrynic acid [cytosol] ⇌ HCO3- [extracellular] + leukotriene E4 [cytosol] + S-glutathionyl-ethacrynic acid [extracellular] | several | - | SLCO1B1 | 14579113, 11076396
MAR06158 | HCO3- [cytosol] + leukotriene F4 [extracellular] + S-glutathionyl-2-4-dinitrobenzene [cytosol] ⇌ HCO3- [extracellular] + leukotriene F4 [cytosol] + S-glutathionyl-2-4-dinitrobenzene [extracellular] | several | - | SLCO1B1 | 14579113, 11076396
MAR06159 | HCO3- [cytosol] + leukotriene F4 [extracellular] + S-glutathionyl-ethacrynic acid [cytosol] ⇌ HCO3- [extracellular] + leukotriene F4 [cytosol] + S-glutathionyl-ethacrynic acid [extracellular] | several | - | SLCO1B1 | 14579113, 11076396
MAR06164 | HCO3- [cytosol] + prostaglandin A1 [extracellular] + S-glutathionyl-2-4-dinitrobenzene [cytosol] ⇌ HCO3- [extracellular] + prostaglandin A1 [cytosol] + S-glutathionyl-2-4-dinitrobenzene [extracellular] | several | - | SLCO1B1 | 14579113, 11076396
MAR06165 | HCO3- [cytosol] + prostaglandin A1 [extracellular] + S-glutathionyl-ethacrynic acid [cytosol] ⇌ HCO3- [extracellular] + prostaglandin A1 [cytosol] + S-glutathionyl-ethacrynic acid [extracellular] | several | - | SLCO1B1 | 14579113, 11076396
MAR06167 | HCO3- [cytosol] + prostaglandin A2 [extracellular] + S-glutathionyl-2-4-dinitrobenzene [cytosol] ⇌ HCO3- [extracellular] + prostaglandin A2 [cytosol] + S-glutathionyl-2-4-dinitrobenzene [extracellular] | several | - | SLCO1B1 | 14579113, 11076396
MAR06168 | HCO3- [cytosol] + prostaglandin A2 [extracellular] + S-glutathionyl-ethacrynic acid [cytosol] ⇌ HCO3- [extracellular] + prostaglandin A2 [cytosol] + S-glutathionyl-ethacrynic acid [extracellular] | several | - | SLCO1B1 | 14579113, 11076396
MAR06170 | HCO3- [cytosol] + prostaglandin B1 [extracellular] + S-glutathionyl-2-4-dinitrobenzene [cytosol] ⇌ HCO3- [extracellular] + prostaglandin B1 [cytosol] + S-glutathionyl-2-4-dinitrobenzene [extracellular] | several | - | SLCO1B1 | 14579113, 11076396
MAR06171 | HCO3- [cytosol] + prostaglandin B1 [extracellular] + S-glutathionyl-ethacrynic acid [cytosol] ⇌ HCO3- [extracellular] + prostaglandin B1 [cytosol] + S-glutathionyl-ethacrynic acid [extracellular] | several | - | SLCO1B1 | 14579113, 11076396
MAR06173 | HCO3- [cytosol] + prostaglandin B2 [extracellular] + S-glutathionyl-2-4-dinitrobenzene [cytosol] ⇌ HCO3- [extracellular] + prostaglandin B2 [cytosol] + S-glutathionyl-2-4-dinitrobenzene [extracellular] | several | - | SLCO1B1 | 14579113, 11076396
MAR06174 | HCO3- [cytosol] + prostaglandin B2 [extracellular] + S-glutathionyl-ethacrynic acid [cytosol] ⇌ HCO3- [extracellular] + prostaglandin B2 [cytosol] + S-glutathionyl-ethacrynic acid [extracellular] | several | - | SLCO1B1 | 14579113, 11076396
MAR06176 | HCO3- [cytosol] + prostaglandin C1 [extracellular] + S-glutathionyl-2-4-dinitrobenzene [cytosol] ⇌ HCO3- [extracellular] + prostaglandin C1 [cytosol] + S-glutathionyl-2-4-dinitrobenzene [extracellular] | several | - | SLCO1B1 | 14579113, 11076396
MAR06177 | HCO3- [cytosol] + prostaglandin C1 [extracellular] + S-glutathionyl-ethacrynic acid [cytosol] ⇌ HCO3- [extracellular] + prostaglandin C1 [cytosol] + S-glutathionyl-ethacrynic acid [extracellular] | several | - | SLCO1B1 | 14579113, 11076396
MAR06179 | HCO3- [cytosol] + prostaglandin C2 [extracellular] + S-glutathionyl-2-4-dinitrobenzene [cytosol] ⇌ HCO3- [extracellular] + prostaglandin C2 [cytosol] + S-glutathionyl-2-4-dinitrobenzene [extracellular] | several | - | SLCO1B1 | 14579113, 11076396
MAR06180 | HCO3- [cytosol] + prostaglandin C2 [extracellular] + S-glutathionyl-ethacrynic acid [cytosol] ⇌ HCO3- [extracellular] + prostaglandin C2 [cytosol] + S-glutathionyl-ethacrynic acid [extracellular] | several | - | SLCO1B1 | 14579113, 11076396
MAR06182 | HCO3- [cytosol] + prostaglandin D1 [extracellular] + S-glutathionyl-2-4-dinitrobenzene [cytosol] ⇌ HCO3- [extracellular] + prostaglandin D1 [cytosol] + S-glutathionyl-2-4-dinitrobenzene [extracellular] | several | - | SLCO1B1 | 14579113, 11076396
MAR06183 | HCO3- [cytosol] + prostaglandin D1 [extracellular] + S-glutathionyl-ethacrynic acid [cytosol] ⇌ HCO3- [extracellular] + prostaglandin D1 [cytosol] + S-glutathionyl-ethacrynic acid [extracellular] | several | - | SLCO1B1 | 14579113, 11076396
MAR06185 | HCO3- [cytosol] + prostaglandin D2 [extracellular] + S-glutathionyl-2-4-dinitrobenzene [cytosol] ⇌ HCO3- [extracellular] + prostaglandin D2 [cytosol] + S-glutathionyl-2-4-dinitrobenzene [extracellular] | several | - | SLCO1B1 | 14579113, 11076396
MAR06186 | HCO3- [cytosol] + prostaglandin D2 [extracellular] + S-glutathionyl-ethacrynic acid [cytosol] ⇌ HCO3- [extracellular] + prostaglandin D2 [cytosol] + S-glutathionyl-ethacrynic acid [extracellular] | several | - | SLCO1B1 | 14579113, 11076396
MAR06188 | HCO3- [cytosol] + prostaglandin D3 [extracellular] + S-glutathionyl-2-4-dinitrobenzene [cytosol] ⇌ HCO3- [extracellular] + prostaglandin D3 [cytosol] + S-glutathionyl-2-4-dinitrobenzene [extracellular] | several | - | SLCO1B1 | 14579113, 11076396
MAR06189 | HCO3- [cytosol] + prostaglandin D3 [extracellular] + S-glutathionyl-ethacrynic acid [cytosol] ⇌ HCO3- [extracellular] + prostaglandin D3 [cytosol] + S-glutathionyl-ethacrynic acid [extracellular] | several | - | SLCO1B1 | 14579113, 11076396
MAR06191 | HCO3- [cytosol] + prostaglandin E1 [extracellular] + S-glutathionyl-2-4-dinitrobenzene [cytosol] ⇌ HCO3- [extracellular] + prostaglandin E1 [cytosol] + S-glutathionyl-2-4-dinitrobenzene [extracellular] | several | - | SLCO1B1 | 14579113, 11076396
MAR06192 | HCO3- [cytosol] + prostaglandin E1 [extracellular] + S-glutathionyl-ethacrynic acid [cytosol] ⇌ HCO3- [extracellular] + prostaglandin E1 [cytosol] + S-glutathionyl-ethacrynic acid [extracellular] | several | - | SLCO1B1 | 14579113, 11076396
MAR06194 | HCO3- [cytosol] + prostaglandin E3 [extracellular] + S-glutathionyl-2-4-dinitrobenzene [cytosol] ⇌ HCO3- [extracellular] + prostaglandin E3 [cytosol] + S-glutathionyl-2-4-dinitrobenzene [extracellular] | several | - | SLCO1B1 | 14579113, 11076396
MAR06195 | HCO3- [cytosol] + prostaglandin E3 [extracellular] + S-glutathionyl-ethacrynic acid [cytosol] ⇌ HCO3- [extracellular] + prostaglandin E3 [cytosol] + S-glutathionyl-ethacrynic acid [extracellular] | several | - | SLCO1B1 | 14579113, 11076396
MAR06197 | HCO3- [cytosol] + prostaglandin F1alpha [extracellular] + S-glutathionyl-2-4-dinitrobenzene [cytosol] ⇌ HCO3- [extracellular] + prostaglandin F1alpha [cytosol] + S-glutathionyl-2-4-dinitrobenzene [extracellular] | several | - | SLCO1B1 | 14579113, 11076396
MAR06198 | HCO3- [cytosol] + prostaglandin F1alpha [extracellular] + S-glutathionyl-ethacrynic acid [cytosol] ⇌ HCO3- [extracellular] + prostaglandin F1alpha [cytosol] + S-glutathionyl-ethacrynic acid [extracellular] | several | - | SLCO1B1 | 14579113, 11076396
MAR06200 | HCO3- [cytosol] + prostaglandin F2alpha [extracellular] + S-glutathionyl-2-4-dinitrobenzene [cytosol] ⇌ HCO3- [extracellular] + prostaglandin F2alpha [cytosol] + S-glutathionyl-2-4-dinitrobenzene [extracellular] | several | - | SLCO1B1 | 14579113, 11076396
MAR06201 | HCO3- [cytosol] + prostaglandin F2alpha [extracellular] + S-glutathionyl-ethacrynic acid [cytosol] ⇌ HCO3- [extracellular] + prostaglandin F2alpha [cytosol] + S-glutathionyl-ethacrynic acid [extracellular] | several | - | SLCO1B1 | 14579113, 11076396
MAR06203 | HCO3- [cytosol] + prostaglandin F2beta [extracellular] + S-glutathionyl-2-4-dinitrobenzene [cytosol] ⇌ HCO3- [extracellular] + prostaglandin F2beta [cytosol] + S-glutathionyl-2-4-dinitrobenzene [extracellular] | several | - | SLCO1B1 | 14579113, 11076396
MAR06204 | HCO3- [cytosol] + prostaglandin F2beta [extracellular] + S-glutathionyl-ethacrynic acid [cytosol] ⇌ HCO3- [extracellular] + prostaglandin F2beta [cytosol] + S-glutathionyl-ethacrynic acid [extracellular] | several | - | SLCO1B1 | 14579113, 11076396
MAR06206 | HCO3- [cytosol] + prostaglandin G2 [extracellular] + S-glutathionyl-2-4-dinitrobenzene [cytosol] ⇌ HCO3- [extracellular] + prostaglandin G2 [cytosol] + S-glutathionyl-2-4-dinitrobenzene [extracellular] | several | - | SLCO1B1 | 14579113, 11076396
MAR06207 | HCO3- [cytosol] + prostaglandin G2 [extracellular] + S-glutathionyl-ethacrynic acid [cytosol] ⇌ HCO3- [extracellular] + prostaglandin G2 [cytosol] + S-glutathionyl-ethacrynic acid [extracellular] | several | - | SLCO1B1 | 14579113, 11076396
MAR06209 | HCO3- [cytosol] + prostaglandin H2 [extracellular] + S-glutathionyl-2-4-dinitrobenzene [cytosol] ⇌ HCO3- [extracellular] + prostaglandin H2 [cytosol] + S-glutathionyl-2-4-dinitrobenzene [extracellular] | several | - | SLCO1B1 | 14579113, 11076396
MAR06210 | HCO3- [cytosol] + prostaglandin H2 [extracellular] + S-glutathionyl-ethacrynic acid [cytosol] ⇌ HCO3- [extracellular] + prostaglandin H2 [cytosol] + S-glutathionyl-ethacrynic acid [extracellular] | several | - | SLCO1B1 | 14579113, 11076396
MAR06212 | HCO3- [cytosol] + prostaglandin I2 [extracellular] + S-glutathionyl-2-4-dinitrobenzene [cytosol] ⇌ HCO3- [extracellular] + prostaglandin I2 [cytosol] + S-glutathionyl-2-4-dinitrobenzene [extracellular] | several | - | SLCO1B1 | 14579113, 11076396
MAR06213 | HCO3- [cytosol] + prostaglandin I2 [extracellular] + S-glutathionyl-ethacrynic acid [cytosol] ⇌ HCO3- [extracellular] + prostaglandin I2 [cytosol] + S-glutathionyl-ethacrynic acid [extracellular] | several | - | SLCO1B1 | 14579113, 11076396
Bicarbonate Transport (HCl/ (Hcl/NaHCO3 Antiport) | chloride [cytosol] + H+ [cytosol] + HCO3- [extracellular] + Na+ [extracellular] ⇌ chloride [extracellular] + H+ [extracellular] + HCO3- [cytosol] + Na+ [cytosol] | several | - | SLC4A8 or SLC4A10 | 14722772
MAR04956 | 2 chloride [extracellular] + K+ [extracellular] + Na+ [extracellular] → 2 chloride [cytosol] + K+ [cytosol] + Na+ [cytosol] | several | - | SLC12A2 or SLC12A1 | 12739168, 8640224
MAR05990 | chloride [cytosol] + K+ [cytosol] → chloride [extracellular] + K+ [extracellular] | several | - | SLC12A7 or SLC12A4 or SLC12A5 or SLC12A6 | 12739168, 8663127
MAR05454 | chloride [extracellular] + 2 Na+ [extracellular] + taurine [extracellular] → chloride [cytosol] + 2 Na+ [cytosol] + taurine [cytosol] | several | - | SLC6A6 | 12719981
Betaine Transport by Bgt | betaine [extracellular] + chloride [extracellular] + Na+ [extracellular] ⇌ betaine [cytosol] + chloride [cytosol] + Na+ [cytosol] | several | - | SLC6A12 | -
GABA Transport by Bgt | 4-aminobutyrate [extracellular] + chloride [extracellular] + Na+ [extracellular] ⇌ 4-aminobutyrate [cytosol] + chloride [cytosol] + Na+ [cytosol] | several | - | SLC6A12 | -
MAR04692 | 4-aminobutyrate [cytosol] ⇌ 4-aminobutyrate [mitochondria] | several | - | - | -
2-Methylbutyrylglycine Transport, Extracellular | chloride [cytosol] + 3 Na+ [cytosol] + 2-methylbutyrylglycine [cytosol] ⇌ chloride [extracellular] + 3 Na+ [extracellular] + 2-methylbutyrylglycine [extracellular] | several | - | SLC6A5 | 16899062, 2345678, 15817498, 12719981
MAR05455 | chloride [extracellular] + glycine [extracellular] + 2 Na+ [extracellular] → chloride [cytosol] + glycine [cytosol] + 2 Na+ [cytosol] | several | - | SLC6A9 or SLC6A14 | 12719981
3-Methyl-Crotonyl-Glycine Transport, Extracellular | chloride [cytosol] + 3 Na+ [cytosol] + 3-methylcrotonoylglycine [cytosol] ⇌ chloride [extracellular] + 3 Na+ [extracellular] + 3-methylcrotonoylglycine [extracellular] | several | - | SLC6A5 | 20649585, 12719981
MAR05457 | chloride [extracellular] + glycine [extracellular] + 3 Na+ [extracellular] → chloride [cytosol] + glycine [cytosol] + 3 Na+ [cytosol] | several | - | SLC6A5 | -
Isovalerylglycine Transport, Extracellular | chloride [cytosol] + 3 Na+ [cytosol] + isovalerylglycine [cytosol] ⇌ chloride [extracellular] + 3 Na+ [extracellular] + isovalerylglycine [extracellular] | several | - | SLC6A5 | 20649585, 12719981
MAR06524 | chloride [extracellular] + Na+ [extracellular] → chloride [cytosol] + Na+ [cytosol] | several | - | SLC12A3 | -
MAR06525 | chloride [extracellular] + HCO3- [cytosol] → chloride [cytosol] + HCO3- [extracellular] | several | - | SLC4A1 or SLC26A4 or SLC26A3 or SLC4A3 or SLC4A2 | -
Folate Transport by OATP | folate [extracellular] + HCO3- [cytosol] ⇌ folate [cytosol] + HCO3- [extracellular] | several | - | SLCO1A2 or SLCO1B1 | -
MAR07684 | folate [cytosol] + hydroxide [extracellular] ⇌ folate [extracellular] + hydroxide [cytosol] | several | - | SLC19A1 | 9602167
MAR05007 | folate [extracellular] → folate [cytosol] | several | - | FOLR1 or FOLR3 or FOLR2 | 14739191, 14977409, 14998787, 16109384, 16171773, 16750224
MAR05006 | folate [cytosol] → folate [mitochondria] | several | - | - | 14739191, 14977409, 14998787, 16109384, 16171773, 16750224
Folate Transport via Anion Antiport | folate [extracellular] + H2O [cytosol] ⇌ folate [cytosol] + H2O [extracellular] | several | 3.1.3.11 | SLC19A1 | 11375437, 14770311
Folate Transport by ABCa11 | ATP [cytosol] + folate [cytosol] + H2O [cytosol] → ADP [cytosol] + folate [extracellular] + H+ [cytosol] + Pi [cytosol] | several | - | ABCB4 or ABCC2 or ABCC1 or ABCC5 or ABCG2 or ABCC4 | -
Folate Transport by Oat1 | AKG [cytosol] + folate [extracellular] + Na+ [extracellular] ⇌ AKG [extracellular] + folate [cytosol] + Na+ [cytosol] | several | - | SLC22A6 | -
MAR05992 | AKG [extracellular] + 3 Na+ [extracellular] → AKG [cytosol] + 3 Na+ [cytosol] | several | - | SLC13A3 | 12739168, 12915942
MAR06014 | AKG [cytosol] + pyruvate [extracellular] ⇌ AKG [extracellular] + pyruvate [cytosol] | several | - | SLC16A8 or SLC16A6 or SLC16A7 or SLC16A3 or SLC16A1 or SLC16A4 or SLC16A5 | 12739169
MAR06022 | acetate [extracellular] + AKG [cytosol] ⇌ acetate [cytosol] + AKG [extracellular] | several | - | SLC16A8 or SLC16A6 or SLC16A7 or SLC16A3 or SLC16A1 or SLC16A4 or SLC16A5 | 12739169
MAR06001 | acetate [cytosol] + acetoacetate [extracellular] ⇌ acetate [extracellular] + acetoacetate [cytosol] | several | - | SLC16A8 or SLC16A6 or SLC16A7 or SLC16A3 or SLC16A1 or SLC16A4 or SLC16A5 | 12739169
MAR04935 | acetate [extracellular] + H+ [extracellular] → acetate [cytosol] + H+ [cytosol] | several | - | SLC16A8 or SLC16A6 or SLC16A7 or SLC16A3 or SLC16A1 or SLC16A4 or SLC16A5 | 12107270, 12739169, 12829793, 17173541, 17245649, 18305372, 18375207, 8476015, 8557697, 9651205, 9786900
MAR06008 | 2-hydroxybutyrate [cytosol] + acetate [extracellular] ⇌ 2-hydroxybutyrate [extracellular] + acetate [cytosol] | several | - | SLC16A8 or SLC16A6 or SLC16A7 or SLC16A3 or SLC16A1 or SLC16A4 or SLC16A5 | 12739169
MAR06006 | 2-hydroxybutyrate [cytosol] + acetoacetate [extracellular] ⇌ 2-hydroxybutyrate [extracellular] + acetoacetate [cytosol] | several | - | SLC16A8 or SLC16A6 or SLC16A7 or SLC16A3 or SLC16A1 or SLC16A4 or SLC16A5 | 12739169
MAR06007 | 2-hydroxybutyrate [cytosol] + pyruvate [extracellular] ⇌ 2-hydroxybutyrate [extracellular] + pyruvate [cytosol] | several | - | SLC16A8 or SLC16A6 or SLC16A7 or SLC16A3 or SLC16A1 or SLC16A4 or SLC16A5 | 12739169
MAR06009 | 2-hydroxybutyrate [cytosol] + formate [extracellular] ⇌ 2-hydroxybutyrate [extracellular] + formate [cytosol] | several | - | SLC16A8 or SLC16A6 or SLC16A7 or SLC16A3 or SLC16A1 or SLC16A4 or SLC16A5 | 12739169
MAR06010 | 2-hydroxybutyrate [cytosol] + propanoate [extracellular] ⇌ 2-hydroxybutyrate [extracellular] + propanoate [cytosol] | several | - | SLC16A8 or SLC16A6 or SLC16A7 or SLC16A3 or SLC16A1 or SLC16A4 or SLC16A5 | 12739169
MAR06011 | 2-hydroxybutyrate [cytosol] + L-lactate [extracellular] ⇌ 2-hydroxybutyrate [extracellular] + L-lactate [cytosol] | several | - | SLC16A8 or SLC16A6 or SLC16A7 or SLC16A3 or SLC16A1 or SLC16A4 or SLC16A5 | 12739169
MAR06012 | 2-hydroxybutyrate [cytosol] + butyrate [extracellular] ⇌ 2-hydroxybutyrate [extracellular] + butyrate [cytosol] | several | - | SLC16A8 or SLC16A6 or SLC16A7 or SLC16A3 or SLC16A1 or SLC16A4 or SLC16A5 | 12739169
MAR06013 | 2-hydroxybutyrate [cytosol] + retinoate [extracellular] ⇌ 2-hydroxybutyrate [extracellular] + retinoate [cytosol] | several | - | SLC16A8 or SLC16A6 or SLC16A7 or SLC16A3 or SLC16A1 or SLC16A4 or SLC16A5 | 12739169
MAR06030 | 2-hydroxybutyrate [cytosol] + AKG [extracellular] ⇌ 2-hydroxybutyrate [extracellular] + AKG [cytosol] | several | - | SLC16A8 or SLC16A6 or SLC16A7 or SLC16A3 or SLC16A1 or SLC16A4 or SLC16A5 | 12739169
MAR06054 | (R)-3-hydroxybutanoate [cytosol] + 2-hydroxybutyrate [extracellular] ⇌ (R)-3-hydroxybutanoate [extracellular] + 2-hydroxybutyrate [cytosol] | several | - | SLC16A8 or SLC16A6 or SLC16A7 or SLC16A3 or SLC16A1 or SLC16A4 or SLC16A5 | 12739169
MAR05018 | (R)-3-hydroxybutanoate [extracellular] + H+ [extracellular] → (R)-3-hydroxybutanoate [cytosol] + H+ [cytosol] | several | - | SLC16A8 or SLC16A6 or SLC16A7 or SLC16A3 or SLC16A1 or SLC16A4 or SLC16A5 | 12739169, 18305372
MAR06021 | (R)-3-hydroxybutanoate [cytosol] + pyruvate [extracellular] ⇌ (R)-3-hydroxybutanoate [extracellular] + pyruvate [cytosol] | several | - | SLC16A8 or SLC16A6 or SLC16A7 or SLC16A3 or SLC16A1 or SLC16A4 or SLC16A5 | 12739169
MAR06029 | (R)-3-hydroxybutanoate [cytosol] + AKG [extracellular] ⇌ (R)-3-hydroxybutanoate [extracellular] + AKG [cytosol] | several | - | SLC16A8 or SLC16A6 or SLC16A7 or SLC16A3 or SLC16A1 or SLC16A4 or SLC16A5 | 12739169
MAR06036 | (R)-3-hydroxybutanoate [cytosol] + acetate [extracellular] ⇌ (R)-3-hydroxybutanoate [extracellular] + acetate [cytosol] | several | - | SLC16A8 or SLC16A6 or SLC16A7 or SLC16A3 or SLC16A1 or SLC16A4 or SLC16A5 | 12739169
MAR06041 | (R)-3-hydroxybutanoate [cytosol] + formate [extracellular] ⇌ (R)-3-hydroxybutanoate [extracellular] + formate [cytosol] | several | - | SLC16A8 or SLC16A6 or SLC16A7 or SLC16A3 or SLC16A1 or SLC16A4 or SLC16A5 | 12739169
MAR06045 | (R)-3-hydroxybutanoate [cytosol] + propanoate [extracellular] ⇌ (R)-3-hydroxybutanoate [extracellular] + propanoate [cytosol] | several | - | SLC16A8 or SLC16A6 or SLC16A7 or SLC16A3 or SLC16A1 or SLC16A4 or SLC16A5 | 12739169
MAR06047 | (R)-3-hydroxybutanoate [cytosol] + acetoacetate [extracellular] ⇌ (R)-3-hydroxybutanoate [extracellular] + acetoacetate [cytosol] | several | - | SLC16A8 or SLC16A6 or SLC16A7 or SLC16A3 or SLC16A1 or SLC16A4 or SLC16A5 | 12739169
MAR06050 | (R)-3-hydroxybutanoate [cytosol] + L-lactate [extracellular] ⇌ (R)-3-hydroxybutanoate [extracellular] + L-lactate [cytosol] | several | - | SLC16A8 or SLC16A6 or SLC16A7 or SLC16A3 or SLC16A1 or SLC16A4 or SLC16A5 | 12739169
MAR06052 | (R)-3-hydroxybutanoate [cytosol] + butyrate [extracellular] ⇌ (R)-3-hydroxybutanoate [extracellular] + butyrate [cytosol] | several | - | SLC16A8 or SLC16A6 or SLC16A7 or SLC16A3 or SLC16A1 or SLC16A4 or SLC16A5 | 12739169
MAR06053 | (R)-3-hydroxybutanoate [cytosol] + retinoate [extracellular] ⇌ (R)-3-hydroxybutanoate [extracellular] + retinoate [cytosol] | several | - | SLC16A8 or SLC16A6 or SLC16A7 or SLC16A3 or SLC16A1 or SLC16A4 or SLC16A5 | 12739169
MAR06005 | acetoacetate [cytosol] + retinoate [extracellular] ⇌ acetoacetate [extracellular] + retinoate [cytosol] | several | - | SLC16A8 or SLC16A6 or SLC16A7 or SLC16A3 or SLC16A1 or SLC16A4 or SLC16A5 | 12739169
MAR04976 | acetoacetate [extracellular] + H+ [extracellular] → acetoacetate [cytosol] + H+ [cytosol] | several | - | SLC16A8 or SLC16A6 or SLC16A7 or SLC16A3 or SLC16A1 or SLC16A4 or SLC16A5 | 12107270, 12739169, 12829793, 17173541, 17245649, 18305372, 18375207, 8476015, 8557697, 9786900
MAR06000 | acetoacetate [cytosol] + pyruvate [extracellular] ⇌ acetoacetate [extracellular] + pyruvate [cytosol] | several | - | SLC16A8 or SLC16A6 or SLC16A7 or SLC16A3 or SLC16A1 or SLC16A4 or SLC16A5 | 12739169
MAR06002 | acetoacetate [cytosol] + formate [extracellular] ⇌ acetoacetate [extracellular] + formate [cytosol] | several | - | SLC16A8 or SLC16A6 or SLC16A7 or SLC16A3 or SLC16A1 or SLC16A4 or SLC16A5 | 12739169
MAR06003 | acetoacetate [cytosol] + propanoate [extracellular] ⇌ acetoacetate [extracellular] + propanoate [cytosol] | several | - | SLC16A8 or SLC16A6 or SLC16A7 or SLC16A3 or SLC16A1 or SLC16A4 or SLC16A5 | 12739169
MAR06004 | acetoacetate [extracellular] + L-lactate [cytosol] ⇌ acetoacetate [cytosol] + L-lactate [extracellular] | several | - | SLC16A8 or SLC16A6 or SLC16A7 or SLC16A3 or SLC16A1 or SLC16A4 or SLC16A5 | 12739169
MAR06025 | acetoacetate [extracellular] + AKG [cytosol] ⇌ acetoacetate [cytosol] + AKG [extracellular] | several | - | SLC16A8 or SLC16A6 or SLC16A7 or SLC16A3 or SLC16A1 or SLC16A4 or SLC16A5 | 12739169
MAR06046 | acetoacetate [cytosol] + butyrate [extracellular] ⇌ acetoacetate [extracellular] + butyrate [cytosol] | several | - | SLC16A8 or SLC16A6 or SLC16A7 or SLC16A3 or SLC16A1 or SLC16A4 or SLC16A5 | 12739169
MAR00155 | butyrate [extracellular] ⇌ butyrate [cytosol] | several | - | SLC27A6 or FABP3 or CD36 or SLC27A3 or FABP2 or FABP1 or FABP7 or FABP5 or FABP6 or FABP4 | -
MAR06019 | butyrate [cytosol] + pyruvate [extracellular] ⇌ butyrate [extracellular] + pyruvate [cytosol] | several | - | SLC16A8 or SLC16A6 or SLC16A7 or SLC16A3 or SLC16A1 or SLC16A4 or SLC16A5 | 12739169
MAR06027 | AKG [cytosol] + butyrate [extracellular] ⇌ AKG [extracellular] + butyrate [cytosol] | several | - | SLC16A8 or SLC16A6 or SLC16A7 or SLC16A3 or SLC16A1 or SLC16A4 or SLC16A5 | 12739169
MAR06023 | AKG [cytosol] + formate [extracellular] ⇌ AKG [extracellular] + formate [cytosol] | several | - | SLC16A8 or SLC16A6 or SLC16A7 or SLC16A3 or SLC16A1 or SLC16A4 or SLC16A5 | 12739169
MAR06024 | AKG [cytosol] + propanoate [extracellular] ⇌ AKG [extracellular] + propanoate [cytosol] | several | - | SLC16A8 or SLC16A6 or SLC16A7 or SLC16A3 or SLC16A1 or SLC16A4 or SLC16A5 | 12739169
MAR06026 | AKG [cytosol] + L-lactate [extracellular] ⇌ AKG [extracellular] + L-lactate [cytosol] | several | - | SLC16A8 or SLC16A6 or SLC16A7 or SLC16A3 or SLC16A1 or SLC16A4 or SLC16A5 | 12739169
MAR06028 | AKG [cytosol] + retinoate [extracellular] ⇌ AKG [extracellular] + retinoate [cytosol] | several | - | SLC16A8 or SLC16A6 or SLC16A7 or SLC16A3 or SLC16A1 or SLC16A4 or SLC16A5 | 12739169
Transport of Kynurenic Acid | AKG [cytosol] + 4-hydroxy-2-quinolinecarboxylic acid [extracellular] ⇌ 4-hydroxy-2-quinolinecarboxylic acid [cytosol] + AKG [extracellular] | several | - | SLC22A8 or SLC22A6 | -
Transport of 2-Oxoadipate by Alpha-Ketoglutarate Antiport | 2-oxoadipate [cytosol] + AKG [extracellular] ⇌ AKG [cytosol] + 2-oxoadipate [extracellular] | several | 3.1.1.4 | - | -
MAR09623 | AKG [cytosol] + dehydroepiandrosterone sulfate [extracellular] → AKG [extracellular] + dehydroepiandrosterone sulfate [cytosol] | several | - | SLC22A7 or SLC22A11 | -
Transport of Homovanillate by Oat3 | AKG [extracellular] + homovanillate [cytosol] ⇌ AKG [cytosol] + homovanillate [extracellular] | several | - | SLC22A8 | 11967025, 12679720, 21865262
MAR09624 | AKG [cytosol] + estrone 3-sulfate [extracellular] → AKG [extracellular] + estrone 3-sulfate [cytosol] | several | - | SLC22A7 or SLC22A11 | -
Transport of 3-Hydroxy-Glutarate, Extracellular, Antiport | AKG [extracellular] + 3-Hydroxy-Glutarate [cytosol] ⇌ AKG [cytosol] + 3-Hydroxy-Glutarate [extracellular] | several | - | SLC22A8 | -
MAR08022 | AKG [cytosol] + L-2-aminoadipate [mitochondria] ⇌ AKG [mitochondria] + L-2-aminoadipate [cytosol] | several | - | SLC25A21 | -
MAR04237 | 2-oxoadipate [cytosol] + AKG [mitochondria] ⇌ 2-oxoadipate [mitochondria] + AKG [cytosol] | several | - | SLC25A21 | 14598172
MAR04851 | AKG [cytosol] + succinate [mitochondria] ⇌ AKG [mitochondria] + succinate [cytosol] | several | - | SLC25A10 | 14598172, 17173541, 18406340, 10585886, 4424886, 4441366, 5099217, 8329439
MAR04852 | AKG [cytosol] + malate [mitochondria] ⇌ AKG [mitochondria] + malate [cytosol] | several | - | SLC25A11 | 14598172, 17173541, 18406340, 10585886, 4424886, 4441366, 5099217, 8329439
MAR06286 | AKG [mitochondria] + citrate [cytosol] + H+ [cytosol] → AKG [cytosol] + citrate [mitochondria] + H+ [mitochondria] | several | - | SLC25A1 | 14598172
MAR06330 | AKG [cytosol] + Pi [mitochondria] → AKG [mitochondria] + Pi [cytosol] | several | - | SLC25A10 | 14598172, 10585886, 4424886, 4441366, 5099217, 8329439
MAR06289 | AKG [mitochondria] + H+ [cytosol] + isocitrate [cytosol] → AKG [cytosol] + H+ [mitochondria] + isocitrate [mitochondria] | several | - | SLC25A1 | 14598172
MAR00713 | AKG [cytosol] + isocitrate [peroxisome] → AKG [peroxisome] + isocitrate [cytosol] | several | - | HIF1A | 16919238, 14598172, 18406340, 8132483, 17173541
MAR04972 | citrate [cytosol] + isocitrate [mitochondria] ⇌ citrate [mitochondria] + isocitrate [cytosol] | several | - | SLC25A1 | 14598172
MAR04964 | citrate [mitochondria] + H+ [mitochondria] + malate [cytosol] → citrate [cytosol] + H+ [cytosol] + malate [mitochondria] | several | - | SLC25A1 | 14598172, 18406340, 8132483, 16919238, 17173541
MAR04971 | citrate [mitochondria] + PEP [cytosol] ⇌ citrate [cytosol] + PEP [mitochondria] | several | - | SLC25A1 | 14598172
MAR06276 | cis-aconitate [cytosol] + citrate [mitochondria] ⇌ cis-aconitate [mitochondria] + citrate [cytosol] | several | - | SLC25A1 | 14598172
MAR06277 | cis-aconitate [cytosol] + isocitrate [mitochondria] ⇌ cis-aconitate [mitochondria] + isocitrate [cytosol] | several | - | SLC25A1 | 14598172
MAR06298 | cis-aconitate [mitochondria] + PEP [cytosol] ⇌ cis-aconitate [cytosol] + PEP [mitochondria] | several | - | SLC25A1 | 14598172
MAR06293 | AKG [mitochondria] + cis-aconitate [cytosol] + H+ [cytosol] → AKG [cytosol] + cis-aconitate [mitochondria] + H+ [mitochondria] | several | - | SLC25A1 | 14598172
Mitochondrial Carrier (Mc) Tcdb:2.A.29.7.2 | AKG [cytosol] + isocitrate [mitochondria] ⇌ AKG [mitochondria] + isocitrate [cytosol] | several | - | SLC25A1 | 14598172, 16919238, 17173541, 18406340, 8132483
Mitochondrial Carrier (Mc) Tcdb:2.A.29.7.2 | AKG [cytosol] + citrate [mitochondria] ⇌ AKG [mitochondria] + citrate [cytosol] | several | - | SLC25A1 | 14598172, 16919238, 17173541, 18406340, 8132483
Mitochondrial Carrier (Mc) Tcdb:2.A.29.7.2 | AKG [cytosol] + cis-aconitate [mitochondria] ⇌ AKG [mitochondria] + cis-aconitate [cytosol] | several | - | SLC25A1 | 14598172, 16919238, 17173541, 18406340, 8132483
MAR06294 | cis-aconitate [cytosol] + H+ [cytosol] + succinate [mitochondria] → cis-aconitate [mitochondria] + H+ [mitochondria] + succinate [cytosol] | several | - | SLC25A1 | 14598172
Mitochondrial Carrier (Mc) Tcdb:2.A.29.7.2 | cis-aconitate [mitochondria] + succinate [cytosol] ⇌ cis-aconitate [cytosol] + succinate [mitochondria] | several | - | SLC25A1 | 14598172, 16919238, 17173541, 18406340, 8132483
MAR06295 | cis-aconitate [cytosol] + H+ [cytosol] + malate [mitochondria] → cis-aconitate [mitochondria] + H+ [mitochondria] + malate [cytosol] | several | - | SLC25A1 | 14598172
Mitochondrial Carrier (Mc) Tcdb:2.A.29.7.2 | cis-aconitate [mitochondria] + malate [cytosol] ⇌ cis-aconitate [cytosol] + malate [mitochondria] | several | - | SLC25A1 | 14598172, 16919238, 17173541, 18406340, 8132483
MAR06296 | cis-aconitate [cytosol] + H+ [cytosol] + oxalate [mitochondria] → cis-aconitate [mitochondria] + H+ [mitochondria] + oxalate [cytosol] | several | - | SLC25A1 | 14598172
Mitochondrial Carrier (Mc) Tcdb:2.A.29.7.2 | cis-aconitate [mitochondria] + oxalate [cytosol] ⇌ cis-aconitate [cytosol] + oxalate [mitochondria] | several | - | SLC25A1 | 14598172, 16919238, 17173541, 18406340, 8132483
MAR06288 | citrate [cytosol] + H+ [cytosol] + oxalate [mitochondria] → citrate [mitochondria] + H+ [mitochondria] + oxalate [cytosol] | several | - | SLC25A1 | 14598172
Citrate Transport, Mitochondrial | citrate [cytosol] + malate [mitochondria] ⇌ citrate [mitochondria] + malate [cytosol] | several | 4.2.1.56 | SLC25A1 | 14598172
Mitochondrial Carrier (Mc) Tcdb:2.A.29.7.2 | citrate [cytosol] + succinate [mitochondria] ⇌ citrate [mitochondria] + succinate [cytosol] | several | - | SLC25A1 | 14598172, 16919238, 17173541, 18406340, 8132483
Mitochondrial Carrier (Mc) Tcdb:2.A.29.7.2 | citrate [mitochondria] + oxalate [cytosol] ⇌ citrate [cytosol] + oxalate [mitochondria] | several | - | SLC25A1 | 14598172, 16919238, 17173541, 18406340, 8132483
MAR06287 | citrate [cytosol] + H+ [cytosol] + succinate [mitochondria] → citrate [mitochondria] + H+ [mitochondria] + succinate [cytosol] | several | - | SLC25A1 | 14598172
MAR04957 | citrate [mitochondria] → citrate [cytosol] | several | - | - | -
MAR04854 | fumarate [cytosol] + succinate [mitochondria] ⇌ fumarate [mitochondria] + succinate [cytosol] | several | - | SLC25A10 | 14598172, 17173541, 18406340, 10585886, 4424886, 4441366, 5099217, 8329439
MAR04855 | fumarate [cytosol] + malate [mitochondria] ⇌ fumarate [mitochondria] + malate [cytosol] | several | - | SLC25A11 | 14598172, 17173541, 18406340, 10585886, 4424886, 4441366, 5099217, 8329439
MAR06521 | fumarate [cytosol] + thiosulfate [mitochondria] ⇌ fumarate [mitochondria] + thiosulfate [cytosol] | several | - | SLC25A10 | -
MAR08741 | fumarate [cytosol] + sulfite [mitochondria] ⇌ fumarate [mitochondria] + sulfite [cytosol] | several | - | SLC25A10 | -
MAR08742 | fumarate [cytosol] + sulfate [mitochondria] ⇌ fumarate [mitochondria] + sulfate [cytosol] | several | - | SLC25A10 | -
MAR06530 | chloride [extracellular] + 2 sulfate [cytosol] → chloride [cytosol] + 2 sulfate [extracellular] | several | - | SLC26A6 | -
MAR01914 | HCO3- [cytosol] + sulfate [extracellular] → HCO3- [extracellular] + sulfate [cytosol] | several | - | SLC26A3 or SLC26A1 or SLC26A2 | 12759755